L-homocysteine biosynthesis in an organism or community that the file does not name
Subsystem of BL (cumbof/muODE), a genome-scale metabolic model of an organism or community that the file does not name. It holds 4 reactions and 3 genes.

1. Acetyl-CoA:L-homoserine O-acetyltransferase (rxn01303_c0), EC 2.3.1.31
   Acetyl-CoA + L-Homoserine -> CoA + O-Acetyl-L-homoserine  (cytosol)
   Genes: CP001095_1_298
   KEGG R01776; MetaNetX MNXR100736

2. O-acetyl-L-homoserine:methanethiol 3-amino-3-carboxypropyltransferase (rxn00453_c0), EC 2.5.1.49
   MTTL + O-Acetyl-L-homoserine -> H+ + L-Methionine + Acetate  (cytosol)
   Genes: CP001095_1_1751 or CP001095_1_759
   KEGG R00651; MetaNetX MNXR95634

3. O-acetyl-L-homoserine:hydrogen sulfide S-(3-amino-3-carboxypropyl)transferase (rxn00952_c0), EC 2.5.1.49
   O-Acetyl-L-homoserine + H2S -> Homocysteine + Acetate  (cytosol)
   Genes: CP001095_1_1751 or CP001095_1_759
   KEGG R01287; MetaNetX MNXR95631

4. O3-acetyl-L-serine:thiosulfate 2-amino-2-carboxyethyltransferase (reducing, L-cysteine-forming) (rxn05733_c0), EC 2.5.1.49
   H2S2O3 + trdrd + O-Acetyl-L-serine -> H+ + Acetate + L-Cysteine + Sulfite + trdox  (cytosol)
   Genes: CP001095_1_1751 or CP001095_1_759
   KEGG R04859; MetaNetX MNXR95636

Genes: CP001095_1_1751, CP001095_1_759, CP001095_1_298